blankName (saracardoso/Metabolic_Models): Pyruvate metabolism
Organism: Homo sapiens
33 reactions and 47 genes.

1. MAR01568, EC 1.2.1.4, 1.2.1.5
   acetaldehyde + H2O + NAD+ -> acetate + 2 H+ + NADH  (cytosol)
   Genes: ALDH3B1 or ALDH3A1 or ALDH3B2 or ALDH1A3
   Evidence: PMID 11790142, 2060039, 2549038, 4387261, 8155713, 8328987 Closed in the default model.

2. MAR04087, EC 1.1.1.38, 1.1.1.39
   malate + NAD+ -> CO2 + NADH + pyruvate  (mitochondria)
   Genes: ME2 or ME3
   Evidence: PMID 15989682, 16171388, 4407365, 4778267, 7757881, 8106447

3. MAR04143, EC 6.4.1.1
   ATP + HCO3- + pyruvate -> ADP + H+ + OAA + Pi  (mitochondria)
   Genes: PC
   Evidence: PMID 12437512, 7918683 Closed in the default model.

4. MAR04103, EC 4.1.1.32
   GTP + OAA -> CO2 + GDP + PEP  (mitochondria)
   Genes: PCK2
   Evidence: PMID 11851336, 14505680, 728402, 8325643, 8645161

5. MAR04280, EC 1.1.1.27
   H+ + NADH + pyruvate <-> L-lactate + NAD+  (mitochondria)
   Genes: LDHB or LDHA or UEVLD or LDHC or LDHAL6A or LDHAL6B
   Evidence: PMID 12042361, 17045662, 7449128, 9927705, 18253497

6. MAR04089, EC 1.1.1.38, 1.1.1.40
   malate + NADP+ -> CO2 + NADPH + pyruvate  (cytosol)
   Genes: RWDD2A or ME1
   Evidence: PMID 15989682, 16171388, 1935931, 4407365, 4778267, 7757881, 8106447 Closed in the default model.

7. MAR08512, EC 1.1.2.4
   D-lactate + NAD+ <-> H+ + NADH + pyruvate  (cytosol)
   Genes: LDHD

8. MAR04091, EC 1.1.1.38, 1.1.1.40
   malate + NADP+ -> CO2 + NADPH + pyruvate  (mitochondria)
   Genes: ME2 or ME3
   Evidence: PMID 15989682, 16171388, 1935931, 4407365, 4778267, 7757881, 8106447

9. MAR04093, EC 3.1.2.1
   acetyl-CoA + H2O -> acetate + CoA + H+  (cytosol)
   Genes: ACOT12
   Evidence: PMID 11322891, 12545200, 16951743, 34392, 6151837, 7696329 Closed in the default model.

10. MAR04095, EC 3.1.2.1
   acetyl-CoA + H2O -> acetate + CoA + H+  (mitochondria)
   Genes: ACOT12
   Evidence: PMID 11322891, 12545200, 16951743, 34392, 6151837, 7696329 Closed in the default model.

11. MAR04101, EC 4.1.1.32
   GTP + OAA -> CO2 + GDP + PEP  (cytosol)
   Genes: PCK1
   Evidence: PMID 11851336, 14505680, 728402, 8325643, 8645161

12. MAR04193, EC 2.7.1.40
   CDP + H+ + PEP -> CTP + pyruvate  (cytosol)
   Genes: PKM or PKLR
   Evidence: PMID 1009117, 7154942 Closed in the default model.

13. MAR08498
   acetone + H+ + NADPH + O2 -> H2O + hydroxyacetone + NADP+  (cytosol)
   Genes: CYP2E1

14. MAR08499
   H+ + hydroxyacetone + NADPH + O2 -> 2 H2O + methylglyoxal + NADP+  (cytosol)
   Genes: CYP2E1

15. MAR03853, EC 4.4.1.5
   GSH + methylglyoxal -> (R)-S-lactoylglutathione  (cytosol)
   Genes: GLO1 or GLOD4

16. MAR03857, EC 3.1.2.6
   (R)-S-lactoylglutathione + H2O -> D-lactate + GSH + H+  (cytosol)
   Genes: HAGH or HAGHL

17. MAR03859, EC 1.1.2.4
   D-lactate [cytosol] + 2 ferricytochrome C [mitochondria] -> 2 ferrocytochrome C [mitochondria] + 2 H+ [cytosol] + pyruvate [cytosol]
   Genes: LDHD or CYB5D1 Closed in the default model.

18. MAR08502, EC 1.1.1.1
   (R)-S-lactoylglutathione + H+ + NADH <-> D-lactaldehyde + GSH + NAD+  (cytosol)
   Genes: ADHFE1 or ADH6 or ADH1A or ADH7 or ADH1B or ADH5 or ADH4 or ADH1C

19. MAR08504, EC 1.2.1.3
   D-lactaldehyde + H2O + NAD+ -> D-lactate + 2 H+ + NADH  (cytosol)
   Genes: ALDH3A2 or ALDH2 or ALDH1B1 or ALDH9A1 or ALDH7A1 Closed in the default model.

20. MAR08509, EC 1.1.1.21, 1.1.1.2
   D-lactaldehyde + H+ + NADPH -> NADP+ + propane-1,2-diol  (cytosol)
   Genes: AKR7A2 or AKR1B1 or AKR1A1

21. MAR08507
   NAD+ + propane-1,2-diol -> D-lactaldehyde + H+ + NADH  (cytosol)
   Genes: ADHFE1 or ADH6 or PTGR3 or ADH1A or ADH7 or ADH1B or ADH5 or ADH4 or ADH1C Closed in the default model.

22. MAR08508
   NAD+ + propane-1,2-diol -> H+ + lactaldehyde + NADH  (cytosol)
   Genes: ADHFE1 or ADH6 or PTGR3 or ADH1A or ADH7 or ADH1B or ADH5 or ADH4 or ADH1C Closed in the default model.

23. MAR03855, EC 1.1.1.21
   H+ + lactaldehyde + NADPH -> NADP+ + propane-1,2-diol  (cytosol)
   Genes: AKR1B1 or AKR1B10 Closed in the default model.

24. MAR08503, EC 1.2.1.4, 1.2.1.5
   H2O + lactaldehyde + NAD+ -> 2 H+ + L-lactate + NADH  (cytosol)
   Genes: ALDH3B1 or ALDH3A2 or ALDH3A1 or ALDH3B2 or ALDH9A1 or ALDH7A1 or ALDH1A3 Closed in the default model.

25. MAR08514, EC 1.1.2.4
   2 ferricytochrome C [mitochondria] + L-lactate [cytosol] -> 2 ferrocytochrome C [mitochondria] + 2 H+ [cytosol] + pyruvate [cytosol]
   Genes: LDHD or CYB5D1 Closed in the default model.

26. MAR03854, EC 1.1.1.21
   H+ + methylglyoxal + NADH -> lactaldehyde + NAD+  (cytosol)
   Genes: AKR1B1 or AKR1B10 Closed in the default model.

27. MAR08497, EC 1.1.1.21, 1.1.1.2
   H+ + methylglyoxal + NADPH -> hydroxyacetone + NADP+  (cytosol)
   Genes: AKR7A2 or AKR1B1 or AKR1A1

28. MAR08500, EC 1.1.1.21, 1.1.1.2
   H+ + hydroxyacetone + NADPH -> NADP+ + propane-1,2-diol  (cytosol)
   Genes: AKR7A2 or AKR1B1 or AKR1A1

29. MAR08501, EC 1.1.1.79, 1.1.1.81
   H+ + methylglyoxal + NADPH -> D-lactaldehyde + NADP+  (cytosol)
   Genes: GRHPR

30. MAR08506, EC 1.2.1.3
   H2O + lactaldehyde + NAD+ -> 2 H+ + L-lactate + NADH  (mitochondria)
   Genes: ALDH3A2 or ALDH2 or ALDH1B1 or ALDH9A1 or ALDH7A1 Closed in the default model.

31. MAR08511, EC 3.1.2.6
   (R)-S-lactoylglutathione + H2O -> D-lactate + GSH + H+  (mitochondria)
   Genes: HAGH or HAGHL

32. MAR08516
   DHAP -> methylglyoxal + Pi  (cytosol)
   Genes: AUH

33. MAR08517, EC 4.2.3.3
   GAP -> methylglyoxal + Pi  (cytosol) Closed in the default model.

Genes: ALDH3B1, ALDH3A1, ALDH3B2, ALDH1A3, GLO1, GLOD4, AKR1B1, AKR1B10, HAGH, HAGHL, LDHD, CYB5D1, ME2, ME3, RWDD2A, ME1, ACOT12, PCK1, PCK2, PC, PKM, PKLR, AKR7A2, AKR1A1, CYP2E1, GRHPR, ADHFE1, ADH6, ADH1A, ADH7, ADH1B, ADH5, ADH4, ADH1C, ALDH3A2, ALDH9A1, ALDH7A1, ALDH2, ALDH1B1, PTGR3, AUH, LDHB, LDHA, UEVLD, LDHC, LDHAL6A, LDHAL6B